Metabolic pathways - Mycolicibacterium holsaticum (part 4 of 5)
KEGG pathway mhol01100
Organism: Mycolicibacterium holsaticum (Prokaryotes > Bacteria > Actinomycetota > Mycolicibacterium)
Derived from the reference map by orthology, which does not show that the pathway is active here.
Only part of this genome's gene assignments is listed here.

Further reactions:
  Dethiobiotin <=> Biotin. Dethiobiotin + Sulfur donor + 2 S-Adenosyl-L-methionine + 2 e- + 2 H+ <=> Biotin + 2 L-Methionine + 2 5'-Deoxyadenosine (R01078, EC 2.8.1.6). Catalysed by biotin synthase: bioB (K3U96_13860).
  L-Serine <=> O-Acetyl-L-serine. L-Serine + Acetyl-CoA <=> O-Acetyl-L-serine + CoA (R00586, EC 2.3.1.30). Catalysed by serine O-acetyltransferase: cysE (K3U96_09785).
  L-Tyrosine <=> 3-(4-Hydroxyphenyl)pyruvate. L-Tyrosine + 2-Oxoglutarate <=> 3-(4-Hydroxyphenyl)pyruvate + L-Glutamate (R00734, EC 2.6.1.9). Catalysed by histidinol-phosphate aminotransferase: hisC, cobC, K3U96_13800, K3U96_20905.
  3-Oxopropanoate <=> Acetyl-CoA. 3-Oxopropanoate + CoA + NAD+ <=> Acetyl-CoA + CO2 + NADH + H+ (R00705, EC 1.2.1.18, 1.2.1.27). Catalysed by malonate-semialdehyde dehydrogenase (acetylating) / methylmalonate-semialdehyde dehydrogenase: K3U96_20850.
  3-Oxopropanoate <=> Acetyl-CoA. 3-Oxopropanoate + CoA + NADP+ <=> Acetyl-CoA + CO2 + NADPH + H+ (R00706, EC 1.2.1.18). Catalysed by malonate-semialdehyde dehydrogenase (acetylating) / methylmalonate-semialdehyde dehydrogenase: K3U96_20850.
  O-Phospho-L-homoserine <=> L-Threonine. O-Phospho-L-homoserine + H2O <=> L-Threonine + Orthophosphate (R01466, EC 4.2.3.1). Catalysed by threonine synthase: thrC (K3U96_07455).
  GTP <=> (8S)-3',8-Cyclo-7,8-dihydroguanosine 5'-triphosphate. GTP + S-Adenosyl-L-methionine + Reduced acceptor <=> (8S)-3',8-Cyclo-7,8-dihydroguanosine 5'-triphosphate + 5'-Deoxyadenosine + L-Methionine + Acceptor (R09394, EC 4.1.99.22). Catalysed by GTP 3',8-cyclase: moaA (K3U96_04310).
  (8S)-3',8-Cyclo-7,8-dihydroguanosine 5'-triphosphate <=> Precursor Z. (8S)-3',8-Cyclo-7,8-dihydroguanosine 5'-triphosphate + H2O <=> Precursor Z + Diphosphate (R11372, EC 4.6.1.17). Catalysed by cyclic pyranopterin monophosphate synthase: moaC (K3U96_04285).
  3-Aminopropanal <=> beta-Alanine. 3-Aminopropanal + NAD+ + H2O <=> beta-Alanine + NADH + H+ (R00904, EC 1.2.1.3). Catalysed by aldehyde dehydrogenase (NAD+): K3U96_03750, K3U96_04635, K3U96_08130, K3U96_08185, K3U96_08690, K3U96_10285, K3U96_13005, K3U96_16570, K3U96_16820, K3U96_17815, K3U96_24795, K3U96_24940, K3U96_25205, K3U96_25380, K3U96_26020, K3U96_26455.
  8-Amino-7-(carboxyamino)nonanoate <=> Dethiobiotin. 8-Amino-7-(carboxyamino)nonanoate + ATP <=> Dethiobiotin + ADP + Orthophosphate (R12934, EC 6.3.3.3). Catalysed by dethiobiotin synthetase: bioD.
  Decaprenol phosphate + UDP-N-acetyl-D-glucosamine <=> GlcNAc-pyrophosphoryldecaprenol. UDP-N-acetyl-D-glucosamine + Decaprenol phosphate <=> UMP + GlcNAc-pyrophosphoryldecaprenol (R12075, EC 2.7.8.35). Catalysed by UDP-GlcNAc:undecaprenyl-phosphate/decaprenyl-phosphate GlcNAc-1-phosphate transferase: K3U96_07500.
  Glycolipid 4 <=> Glycolipid 5. UDP-alpha-D-galactofuranose + Glycolipid 4 <=> UDP + Glycolipid 5 (R12080, EC 2.4.1.288). Catalysed by galactofuranosylgalactofuranosylrhamnosyl-N-acetylglucosaminyl-diphospho-decaprenol beta-1,5/1,6-galactofuranosyltransferase: K3U96_01590.
  1D-myo-Inositol 3-phosphate <=> myo-Inositol. 1D-myo-Inositol 3-phosphate + H2O <=> myo-Inositol + Orthophosphate (R01187, EC 3.1.3.25). Catalysed by myo-inositol-1(or 4)-monophosphatase: K3U96_13780.
  (R)-2-Methylmalate <=> 2-Methylmaleate. (R)-2-Methylmalate <=> 2-Methylmaleate + H2O (R03896, EC 4.2.1.35). Catalysed by 3-isopropylmalate/(R)-2-methylmalate dehydratase large subunit: leuC; 3-isopropylmalate/(R)-2-methylmalate dehydratase small subunit: leuD.
  2-Methylmaleate <=> D-erythro-3-Methylmalate. 2-Methylmaleate + H2O <=> D-erythro-3-Methylmalate (R03898, EC 4.2.1.35). Catalysed by 3-isopropylmalate/(R)-2-methylmalate dehydratase large subunit: leuC; 3-isopropylmalate/(R)-2-methylmalate dehydratase small subunit: leuD.
  D-Galactose <=> alpha-D-Galactose (R10619, EC 5.1.3.3). Catalysed by aldose 1-epimerase: K3U96_23975.
  1,2-Diacyl-sn-glycerol <=> Triacylglycerol. Triacylglycerol + CoA <=> 1,2-Diacyl-sn-glycerol + Acyl-CoA (R02251, EC 2.3.1.20). Catalysed by wax synthase / diacylglycerol O-acyltransferase: K3U96_00840, K3U96_10855; diacylglycerol O-acyltransferase / trehalose O-mycolyltransferase / mycolyltransferase Ag85: K3U96_01610.
  2,5-Dioxopentanoate <=> 2-Oxoglutarate. 2,5-Dioxopentanoate + NADP+ + H2O <=> 2-Oxoglutarate + NADPH + H+ (R00264, EC 1.2.1.3). Catalysed by aldehyde dehydrogenase (NAD+): K3U96_03750, K3U96_04635, K3U96_08130, K3U96_08185, K3U96_08690, K3U96_10285, K3U96_13005, K3U96_16570, K3U96_16820, K3U96_17815, K3U96_24795, K3U96_24940, K3U96_25205, K3U96_25380, K3U96_26020, K3U96_26455.
  (S)-1-Pyrroline-5-carboxylate <=> L-Proline. L-Proline + NAD+ <=> (S)-1-Pyrroline-5-carboxylate + NADH + H+ (R01248, EC 1.5.1.2). Catalysed by pyrroline-5-carboxylate reductase: proC.
  Prephenate <=> Phenylpyruvate. Prephenate <=> Phenylpyruvate + H2O + CO2 (R01373, EC 4.2.1.51). Catalysed by prephenate dehydratase: pheA (K3U96_01505).
  Phenylpyruvate <=> L-Phenylalanine. L-Phenylalanine + 2-Oxoglutarate <=> Phenylpyruvate + L-Glutamate (R00694, EC 2.6.1.9). Catalysed by histidinol-phosphate aminotransferase: hisC, cobC, K3U96_13800, K3U96_20905.
  alpha-D-Glucose 6-phosphate <=> D-Glucose 1-phosphate. D-Glucose 1-phosphate <=> alpha-D-Glucose 6-phosphate (R00959, EC 5.4.2.2). Catalysed by phosphoglucomutase: pgm (K3U96_18110).
  CDP-diacylglycerol <=> Phosphatidylserine. CDP-diacylglycerol + L-Serine <=> CMP + Phosphatidylserine (R01800, EC 2.7.8.8). Catalysed by CDP-diacylglycerol---serine O-phosphatidyltransferase: pssA (K3U96_23480).
  L-Arogenate <=> L-Phenylalanine. L-Arogenate <=> L-Phenylalanine + H2O + CO2 (R00691, EC 4.2.1.51). Catalysed by prephenate dehydratase: pheA.
  L-Glutamate 5-semialdehyde <=> L-Glutamate. L-Glutamate 5-semialdehyde + NADP+ + H2O <=> L-Glutamate + NADPH + H+ (R13148, EC 1.2.1.88). Catalysed by 1-pyrroline-5-carboxylate dehydrogenase: pruA (K3U96_06470).
  Starch <=> D-Glucose 1-phosphate. Starch + Orthophosphate <=> Amylose + D-Glucose 1-phosphate (R02111, EC 2.4.1.1). Catalysed by 4-alpha-glucanotransferase: malQ (K3U96_12895).
  D-Glucose 1-phosphate <=> D-Glucose 6-phosphate (R08639, EC 5.4.2.2). Catalysed by phosphoglucomutase: pgm.
  Ubiquinone + NADH + H+ => Ubiquinol + NAD+. Ubiquinone + NADH + H+ + 4 H+ <=> Ubiquinol + NAD+ + 4 H+ (R11945, EC 7.1.1.2). Catalysed by NADH-quinone oxidoreductase subunit A: K3U96_18530; NADH-quinone oxidoreductase subunit E: nuoE (K3U96_18550); NADH-quinone oxidoreductase subunit F: nuoF (K3U96_18555); NADH-quinone oxidoreductase subunit H: nuoH (K3U96_18565); NADH-quinone oxidoreductase subunit I: nuoI (K3U96_18570); NADH-quinone oxidoreductase subunit J: K3U96_18575; NADH-quinone oxidoreductase subunit K: nuoK (K3U96_18580); NADH-quinone oxidoreductase subunit L: nuoL (K3U96_18585); NADH-quinone oxidoreductase subunit N: nuoN (K3U96_18595).
  D-Ribose 5-phosphate + D-Glyceraldehyde 3-phosphate + L-Glutamine <=> Pyridoxal phosphate. D-Ribose 5-phosphate + D-Glyceraldehyde 3-phosphate + L-Glutamine <=> Pyridoxal phosphate + L-Glutamate + 3 H2O + Orthophosphate (R10089, EC 4.3.3.6). Catalysed by pyridoxal 5'-phosphate synthase pdxS subunit: pdxS (K3U96_15145); pyridoxal 5'-phosphate synthase pdxT subunit: pdxT (K3U96_15135).
  2-Oxoadipate <=> Glutaryl-CoA. 2-Oxoadipate + CoA + NAD+ <=> Glutaryl-CoA + CO2 + NADH + H+ (R01933, EC 1.2.1.-). Catalysed by dihydrolipoyl dehydrogenase: lpdA.
  3-Oxostearoyl-[acp] <=> (3R)-3-Hydroxyoctadecanoyl-[acyl-carrier protein]. 3-Oxostearoyl-[acp] + NADPH + H+ <=> (3R)-3-Hydroxyoctadecanoyl-[acyl-carrier protein] + NADP+ (R07763, EC 1.1.1.100). Catalysed by 3-oxoacyl-[acyl-carrier protein] reductase: K3U96_08060, K3U96_09655, fabG, K3U96_26185.
  (2E)-Octadecenoyl-[acp] <=> Octadecanoyl-[acyl-carrier protein]. (2E)-Octadecenoyl-[acp] + NADH + H+ <=> Octadecanoyl-[acyl-carrier protein] + NAD+ (R07765, EC 1.3.1.9). Catalysed by enoyl-[acyl-carrier protein] reductase II: K3U96_18065.
  Retinol <=> Retinal. Retinol + NAD+ <=> Retinal + NADH + H+ (R02124, EC 1.1.1.1). Catalysed by alcohol dehydrogenase, propanol-preferring: K3U96_12625.
  Acetoacetyl-CoA <=> Acetoacetate. ATP + Acetoacetate + CoA <=> AMP + Diphosphate + Acetoacetyl-CoA (R01357, EC 6.2.1.16). Catalysed by acetoacetyl-CoA synthetase: K3U96_03115.
  Acetoacetyl-CoA <=> (S)-3-Hydroxybutanoyl-CoA. (S)-3-Hydroxybutanoyl-CoA + NADP+ <=> Acetoacetyl-CoA + NADPH + H+ (R01976, EC 1.1.1.157). Catalysed by 3-hydroxybutyryl-CoA dehydrogenase: K3U96_07080, K3U96_21535.
  (S)-3-Hydroxybutanoyl-CoA <=> (R)-3-Hydroxybutanoyl-CoA (R03276, EC 5.1.2.3). Catalysed by 3-hydroxyacyl-CoA dehydrogenase / enoyl-CoA hydratase / 3-hydroxybutyryl-CoA epimerase: K3U96_04230.
  3-Oxopropanoate <=> beta-Alanine. beta-Alanine + 2-Oxoglutarate <=> 3-Oxopropanoate + L-Glutamate (R00908, EC 2.6.1.19). Catalysed by 4-aminobutyrate aminotransferase: K3U96_01955.
  Propanoyl-CoA <=> Propanoyl phosphate. Propanoyl-CoA + Orthophosphate <=> Propanoyl phosphate + CoA (R00921, EC 2.3.1.8). Catalysed by phosphate acetyltransferase: pta.
  Propanoyl-CoA <=> 2-Methylacetoacetyl-CoA. Propanoyl-CoA + Acetyl-CoA <=> CoA + 2-Methylacetoacetyl-CoA (R00927, EC 2.3.1.16). Catalysed by acetyl-CoA acyltransferase: K3U96_14865.
  Propanoyl-CoA <=> Enzyme N6-(S-propyldihydrolipoyl)lysine. Propanoyl-CoA + Enzyme N6-(dihydrolipoyl)lysine <=> CoA + Enzyme N6-(S-propyldihydrolipoyl)lysine (R10998, EC 2.3.1.168). Catalysed by 2-oxoisovalerate dehydrogenase E2 component (dihydrolipoyl transacylase): K3U96_08990, K3U96_19040.
  2,5-Dichloro-4-oxohex-2-enedioate <=> 2,5-Dichloro-carboxymethylenebut-2-en-4-olide. 2,5-Dichloro-carboxymethylenebut-2-en-4-olide + H2O <=> 2,5-Dichloro-4-oxohex-2-enedioate (R06835, EC 3.1.1.45). Catalysed by carboxymethylenebutenolidase: K3U96_12465.
  L-Glutamate <=> L-Glutamine. L-Glutamine + H2O <=> L-Glutamate + Ammonia (R00256, EC 3.5.1.2, 6.3.5.5). Catalysed by glutaminase: glsA (K3U96_07610); carbamoyl-phosphate synthase large subunit: carB; carbamoyl-phosphate synthase small subunit: carA; phosphoribosylformylglycinamidine synthase subunit PurQ / glutaminase: purQ.
  L-Glutamate <=> D-Glutamate (R00260, EC 5.1.1.3). Catalysed by glutamate racemase: murI (K3U96_07720).
  2-Oxoglutarate <=> L-Glutamate. 2 L-Glutamate + NADP+ <=> L-Glutamine + 2-Oxoglutarate + NADPH + H+ (R00114, EC 1.4.1.13). Catalysed by glutamate synthase (NADPH) large chain: gltB.
  L-Glutamate <=> (S)-1-Pyrroline-5-carboxylate. (S)-1-Pyrroline-5-carboxylate + NAD+ + 2 H2O <=> L-Glutamate + NADH + H+ (R00707, EC 1.2.1.88). Catalysed by 1-pyrroline-5-carboxylate dehydrogenase: pruA.
  L-erythro-4-Hydroxyglutamate <=> L-1-Pyrroline-3-hydroxy-5-carboxylate. L-1-Pyrroline-3-hydroxy-5-carboxylate + NAD+ + 2 H2O <=> L-erythro-4-Hydroxyglutamate + NADH + H+ (R04444, EC 1.2.1.88). Catalysed by 1-pyrroline-5-carboxylate dehydrogenase: pruA.
  L-erythro-4-Hydroxyglutamate <=> L-1-Pyrroline-3-hydroxy-5-carboxylate. L-1-Pyrroline-3-hydroxy-5-carboxylate + NADP+ + 2 H2O <=> L-erythro-4-Hydroxyglutamate + NADPH + H+ (R04445, EC 1.2.1.88). Catalysed by 1-pyrroline-5-carboxylate dehydrogenase: pruA.
  L-erythro-4-Hydroxyglutamate <=> L-4-Hydroxyglutamate semialdehyde. L-erythro-4-Hydroxyglutamate + NADH + H+ <=> L-4-Hydroxyglutamate semialdehyde + NAD+ + H2O (R05051, EC 1.2.1.88). Catalysed by 1-pyrroline-5-carboxylate dehydrogenase: pruA.
  Acetate <=> Acetyl adenylate. ATP + Acetate <=> Diphosphate + Acetyl adenylate (R00316, EC 6.2.1.1). Catalysed by acetyl-CoA synthetase: acs.
  Acetyl adenylate <=> Acetyl-CoA. Acetyl adenylate + CoA <=> AMP + Acetyl-CoA (R00236, EC 6.2.1.1). Catalysed by acetyl-CoA synthetase: acs.
  Acetaldehyde <=> Acetate. Acetaldehyde + NAD+ + H2O <=> Acetate + NADH + H+ (R00710, EC 1.2.1.3). Catalysed by aldehyde dehydrogenase (NAD+): K3U96_03750, K3U96_04635, K3U96_08130, K3U96_08185, K3U96_08690, K3U96_10285, K3U96_13005, K3U96_16570, K3U96_16820, K3U96_17815, K3U96_24795, K3U96_24940, K3U96_25205, K3U96_25380, K3U96_26020, K3U96_26455.
  Acetaldehyde <=> Acetate. Acetaldehyde + NADP+ + H2O <=> Acetate + NADPH + H+ (R00711, EC 1.2.1.-). Catalysed by aldehyde dehydrogenase: K3U96_23305.
  3-Sulfino-L-alanine <=> Hypotaurine. 3-Sulfino-L-alanine <=> Hypotaurine + CO2 (R02466, EC 4.1.1.15). Catalysed by glutamate decarboxylase: K3U96_20460.
  Taurine <=> L-Cysteate. L-Cysteate <=> Taurine + CO2 (R01682, EC 4.1.1.15). Catalysed by glutamate decarboxylase: K3U96_20460.
  Phosphoenolpyruvate <=> Pyruvate. Nucleoside triphosphate + Pyruvate <=> NDP + Phosphoenolpyruvate (R02320, EC 2.7.1.40). Catalysed by pyruvate kinase: pyk.
  Phosphoenolpyruvate <=> Enolpyruvoyl-2-diphospho-5'-guanosine. Phosphoenolpyruvate + GTP <=> Enolpyruvoyl-2-diphospho-5'-guanosine + Diphosphate (R12646, EC 2.7.7.105). Catalysed by 2-phospho-L-lactate/phosphoenolpyruvate guanylyltransferase: cofC.
  Enolpyruvoyl-2-diphospho-5'-guanosine <=> Dehydro coenzyme F420-0. Enolpyruvoyl-2-diphospho-5'-guanosine + 7,8-Didemethyl-8-hydroxy-5-deazariboflavin <=> GMP + Dehydro coenzyme F420-0 (R12648, EC 2.7.8.28). Catalysed by LPPG:FO 2-phospho-L-lactate transferase: cofD.
  2-Oxoglutarate <=> Succinyl-CoA. 2-Oxoglutarate + CoA + NAD+ <=> Succinyl-CoA + CO2 + NADH + H+ (R08549, EC 1.2.1.105). Catalysed by dihydrolipoyl dehydrogenase: lpdA.
  D-Glutamate <=> D-Glutamine. D-Glutamine + H2O <=> D-Glutamate + Ammonia (R01579, EC 3.5.1.2). Catalysed by glutaminase: glsA; phosphoribosylformylglycinamidine synthase subunit PurQ / glutaminase: purQ.
  (3S)-Citramalyl-CoA <=> (S)-2-Methylmalate. Succinyl-CoA + (S)-2-Methylmalate <=> Succinate + (3S)-Citramalyl-CoA (R03154, EC 2.8.3.22). Catalysed by itaconate CoA-transferase: K3U96_08345.
  2-Hydroxy-2,4-pentadienoate <=> 2-Hydroxy-6-oxonona-2,4-diene-1,9-dioate. 2-Hydroxy-2,4-pentadienoate + Succinate <=> 2-Hydroxy-6-oxonona-2,4-diene-1,9-dioate + H2O (R02603, EC 3.7.1.14). Catalysed by 2-hydroxy-6-oxonona-2,4-dienedioate hydrolase: K3U96_21710.
  2-Hydroxy-2,4-pentadienoate <=> 2-Hydroxy-6-oxo-octa-2,4-dienoate. 2-Hydroxy-6-oxo-octa-2,4-dienoate + H2O <=> 2-Hydroxy-2,4-pentadienoate + Propanoate (R05366, EC 3.7.1.-). Catalysed by 2-hydroxy-6-oxo-octa-2,4-dienoate hydrolase: K3U96_19065.
  2-Methylpropanoyl-CoA <=> 2-Methylprop-2-enoyl-CoA. 2-Methylpropanoyl-CoA + Acceptor <=> 2-Methylprop-2-enoyl-CoA + Reduced acceptor (R02661, EC 1.3.8.7). Catalysed by acyl-CoA dehydrogenase: K3U96_08180, K3U96_15120, K3U96_26225, K3U96_26510.
  2-Methylprop-2-enoyl-CoA <=> (S)-3-Hydroxyisobutyryl-CoA. 2-Methylprop-2-enoyl-CoA + H2O <=> (S)-3-Hydroxyisobutyryl-CoA (R04224, EC 4.2.1.17). Catalysed by enoyl-CoA hydratase: K3U96_05770, K3U96_08995, K3U96_14140, K3U96_17480; 3-hydroxyacyl-CoA dehydrogenase / enoyl-CoA hydratase / 3-hydroxybutyryl-CoA epimerase: K3U96_04230.
  (S)-3-Hydroxyisobutyrate <=> (S)-Methylmalonate semialdehyde. (S)-3-Hydroxyisobutyrate + NAD+ <=> (S)-Methylmalonate semialdehyde + NADH + H+ (R05066, EC 1.1.1.31). Catalysed by 3-hydroxyisobutyrate dehydrogenase: mmsB (K3U96_20860).
  (S)-Methylmalonate semialdehyde <=> Propanoyl-CoA. (S)-Methylmalonate semialdehyde + CoA + NAD+ <=> Propanoyl-CoA + CO2 + NADH + H+ (R00935, EC 1.2.1.27). Catalysed by malonate-semialdehyde dehydrogenase (acetylating) / methylmalonate-semialdehyde dehydrogenase: K3U96_20850.
  (S)-Methylmalonate semialdehyde <=> Methylmalonate. (S)-Methylmalonate semialdehyde + NAD+ + H2O <=> Methylmalonate + NADH + H+ (R03869, EC 1.2.1.3). Catalysed by aldehyde dehydrogenase (NAD+): K3U96_03750, K3U96_04635, K3U96_08130, K3U96_08185, K3U96_08690, K3U96_10285, K3U96_13005, K3U96_16570, K3U96_16820, K3U96_17815, K3U96_24795, K3U96_24940, K3U96_25205, K3U96_25380, K3U96_26020, K3U96_26455.
  2-Methylpropanoyl-CoA <=> [Dihydrolipoyllysine-residue (2-methylpropanoyl)transferase] S-(2-methylpropanoyl)dihydrolipoyllysine. 2-Methylpropanoyl-CoA + Enzyme N6-(dihydrolipoyl)lysine <=> CoA + [Dihydrolipoyllysine-residue (2-methylpropanoyl)transferase] S-(2-methylpropanoyl)dihydrolipoyllysine (R02662, EC 2.3.1.168). Catalysed by 2-oxoisovalerate dehydrogenase E2 component (dihydrolipoyl transacylase): K3U96_08990, K3U96_19040.
  2-Phenylacetamide <=> Phenylacetic acid. 2-Phenylacetamide + H2O <=> Phenylacetic acid + Ammonia (R02540, EC 3.5.1.4). Catalysed by amidase: K3U96_04250, K3U96_06835, K3U96_08660, K3U96_16665.
  L-Phenylalanine <=> 2-Phenylacetamide. L-Phenylalanine + Oxygen <=> 2-Phenylacetamide + CO2 (R00698, EC 1.11.1.21). Catalysed by catalase-peroxidase: katG (K3U96_12185).
  4-Coumaryl alcohol <=> p-Hydroxyphenyl lignin (R04007, EC 1.11.1.21). Catalysed by catalase-peroxidase: katG.
  Coniferyl alcohol <=> Guaiacyl lignin (R02596, EC 1.11.1.21). Catalysed by catalase-peroxidase: katG.
  Sinapyl alcohol <=> Syringyl lignin (R03919, EC 1.11.1.21). Catalysed by catalase-peroxidase: katG.
  Itaconate <=> Itaconyl-CoA. ATP + Itaconate + CoA <=> ADP + Orthophosphate + Itaconyl-CoA (R02404, EC 6.2.1.5). Catalysed by succinyl-CoA synthetase alpha subunit: sucD; succinyl-CoA synthetase beta subunit: sucC.
  Itaconate <=> Itaconyl-CoA. Succinyl-CoA + Itaconate <=> Succinate + Itaconyl-CoA (R02407, EC 2.8.3.-). Catalysed by itaconate CoA-transferase: K3U96_08345.
  GDP <=> GTP. GTP + Pyruvate <=> GDP + Phosphoenolpyruvate (R00430, EC 2.7.1.40). Catalysed by pyruvate kinase: pyk.
  GTP <=> 3',5'-Cyclic GMP. GTP <=> 3',5'-Cyclic GMP + Diphosphate (R00434, EC 4.6.1.1). Catalysed by adenylate cyclase: K3U96_02700.
  Guanine <=> GMP. GMP + Diphosphate <=> Guanine + 5-Phospho-alpha-D-ribose 1-diphosphate (R01229, EC 2.4.2.8). Catalysed by hypoxanthine phosphoribosyltransferase: hpt (K3U96_02795).
  Xanthine <=> Xanthosine 5'-phosphate. Xanthosine 5'-phosphate + Diphosphate <=> Xanthine + 5-Phospho-alpha-D-ribose 1-diphosphate (R02142, EC 2.4.2.8). Catalysed by hypoxanthine phosphoribosyltransferase: hpt.
  Xanthosine 5'-phosphate <=> Xanthosine. Xanthosine 5'-phosphate + H2O <=> Xanthosine + Orthophosphate (R02719, EC 3.1.3.5). Catalysed by 5'-nucleotidase: K3U96_16775.
  dGTP <=> dGMP. dGTP + H2O <=> dGMP + Diphosphate (R01855, EC 3.6.1.-). Catalysed by XTP/dITP diphosphohydrolase: rdgB (K3U96_07735).
  Deoxyguanosine <=> dGMP. dGMP + H2O <=> Deoxyguanosine + Orthophosphate (R01968, EC 3.1.3.5). Catalysed by 5'-nucleotidase: K3U96_16775.
  Tetrahydrofolate <=> 5,10-Methenyltetrahydrofolate. 5'-Phosphoribosylglycinamide + 5,10-Methenyltetrahydrofolate + H2O <=> 5'-Phosphoribosyl-N-formylglycinamide + Tetrahydrofolate (R04326, EC 2.1.2.2). Catalysed by phosphoribosylglycinamide formyltransferase 1: purN.
  Adenylyl sulfate <=> P1,P4-Bis(5'-adenosyl)tetraphosphate. Adenylyl sulfate + ATP <=> Sulfate + P1,P4-Bis(5'-adenosyl)tetraphosphate (R01618, EC 2.7.7.53). Catalysed by ATP adenylyltransferase: K3U96_15170.
  Adenosine <=> Adenine. Adenosine + Orthophosphate <=> Adenine + alpha-D-Ribose 1-phosphate (R01561, EC 2.4.2.1). Catalysed by purine-nucleoside/S-methyl-5'-thioadenosine phosphorylase / adenosine deaminase: pgeF.
  P1,P4-Bis(5'-adenosyl)tetraphosphate <=> ADP. ADP + ATP <=> Orthophosphate + P1,P4-Bis(5'-adenosyl)tetraphosphate (R00126, EC 2.7.7.53). Catalysed by ATP adenylyltransferase: K3U96_15170.
  ATP <=> 3',5'-Cyclic AMP. ATP <=> 3',5'-Cyclic AMP + Diphosphate (R00089, EC 4.6.1.1). Catalysed by adenylate cyclase: K3U96_02700.
  dATP <=> dADP. dATP + Pyruvate <=> dADP + Phosphoenolpyruvate (R01138, EC 2.7.1.40). Catalysed by pyruvate kinase: pyk.
  dADP <=> dAMP. ATP + dAMP <=> ADP + dADP (R01547, EC 2.7.4.3). Catalysed by adenylate kinase: K3U96_20940.
  dAMP <=> Deoxyadenosine. dAMP + H2O <=> Deoxyadenosine + Orthophosphate (R02088, EC 3.1.3.5). Catalysed by 5'-nucleotidase: K3U96_16775.
  Deoxyadenosine <=> Deoxyinosine. Deoxyadenosine + H2O <=> Deoxyinosine + Ammonia (R02556, EC 3.5.4.4). Catalysed by adenosine deaminase: K3U96_19945.
  Methanethiol <=> Dimethyl sulfide. S-Adenosyl-L-methionine + Methanethiol <=> S-Adenosyl-L-homocysteine + Dimethyl sulfide (R11546, EC 2.1.1.334). Catalysed by methanethiol S-methyltransferase: K3U96_11760.
  Cob(I)yrinate a,c diamide <=> Adenosyl cobyrinate a,c diamide. Cob(I)yrinate a,c diamide + ATP <=> Adenosyl cobyrinate a,c diamide + Triphosphate (R05220, EC 2.5.1.17). Catalysed by cob(I)alamin adenosyltransferase: cobO.
  IMP <=> Hypoxanthine. IMP + Diphosphate <=> Hypoxanthine + 5-Phospho-alpha-D-ribose 1-diphosphate (R01132, EC 2.4.2.8). Catalysed by hypoxanthine phosphoribosyltransferase: hpt.
  Dimethylallyl diphosphate <=> tRNA containing 6-isopentenyladenosine. Dimethylallyl diphosphate + tRNA adenine <=> Diphosphate + tRNA containing 6-isopentenyladenosine (R01122, EC 2.5.1.75). Catalysed by tRNA dimethylallyltransferase: miaA (K3U96_15670).
  3-Methyl-2-oxobutanoic acid <=> L-Valine. L-Valine + Pyruvate <=> 3-Methyl-2-oxobutanoic acid + L-Alanine (R01215, EC 2.6.1.66). Catalysed by alanine-synthesizing transaminase: K3U96_24305.
  3-Methyl-2-oxobutanoic acid <=> [Dihydrolipoyllysine-residue (2-methylpropanoyl)transferase] S-(2-methylpropanoyl)dihydrolipoyllysine. 3-Methyl-2-oxobutanoic acid + Enzyme N6-(lipoyl)lysine <=> [Dihydrolipoyllysine-residue (2-methylpropanoyl)transferase] S-(2-methylpropanoyl)dihydrolipoyllysine + CO2 (R01701, EC 1.2.4.4). Catalysed by 2-oxoisovalerate dehydrogenase E1 component subunit alpha: pdhA.
  2-Oxobutanoate <=> 2-(alpha-Hydroxypropyl)thiamine diphosphate. 2-Oxobutanoate + Thiamin diphosphate <=> 2-(alpha-Hydroxypropyl)thiamine diphosphate + CO2 (R10996, EC 1.2.4.4). Catalysed by 2-oxoisovalerate dehydrogenase E1 component subunit alpha: pdhA.
  2-(alpha-Hydroxypropyl)thiamine diphosphate <=> Enzyme N6-(S-propyldihydrolipoyl)lysine. 2-(alpha-Hydroxypropyl)thiamine diphosphate + Enzyme N6-(lipoyl)lysine <=> Enzyme N6-(S-propyldihydrolipoyl)lysine + Thiamin diphosphate (R10997, EC 1.2.4.4). Catalysed by 2-oxoisovalerate dehydrogenase E1 component subunit alpha: pdhA.
  (S)-3-Methyl-2-oxopentanoic acid <=> [Dihydrolipoyllysine-residue (2-methylpropanoyl)transferase] S-(2-methylbutanoyl)dihydrolipoyllysine. (S)-3-Methyl-2-oxopentanoic acid + Enzyme N6-(lipoyl)lysine <=> [Dihydrolipoyllysine-residue (2-methylpropanoyl)transferase] S-(2-methylbutanoyl)dihydrolipoyllysine + CO2 (R04225, EC 1.2.4.4). Catalysed by 2-oxoisovalerate dehydrogenase E1 component subunit alpha: pdhA.
  (S)-2-Methylbutanoyl-CoA <=> [Dihydrolipoyllysine-residue (2-methylpropanoyl)transferase] S-(2-methylbutanoyl)dihydrolipoyllysine. (S)-2-Methylbutanoyl-CoA + Enzyme N6-(dihydrolipoyl)lysine <=> CoA + [Dihydrolipoyllysine-residue (2-methylpropanoyl)transferase] S-(2-methylbutanoyl)dihydrolipoyllysine (R03174, EC 2.3.1.168). Catalysed by 2-oxoisovalerate dehydrogenase E2 component (dihydrolipoyl transacylase): K3U96_08990, K3U96_19040.
  alpha-D-Glucose <=> beta-D-Glucose (R01602, EC 5.1.3.3). Catalysed by aldose 1-epimerase: K3U96_23975.
  CMP <=> Cytidine. CMP + H2O <=> Cytidine + Orthophosphate (R00511, EC 3.1.3.5). Catalysed by 5'-nucleotidase: K3U96_16775.
  Cytidine <=> Uridine. Cytidine + H2O <=> Uridine + Ammonia (R01878, EC 3.5.4.5). Catalysed by cytidine deaminase: K3U96_19955.
  CDP <=> CMP. ATP + CMP <=> ADP + CDP (R00512, EC 2.7.4.25). Catalysed by CMP/dCMP kinase: cmk (K3U96_13200).
  dCTP <=> dUTP. dCTP + H2O <=> dUTP + Ammonia (R02325, EC 3.5.4.13). Catalysed by dCTP deaminase: dcd (K3U96_24345).
  L-Serine <=> L-Cysteine. L-Serine + Hydrogen sulfide <=> L-Cysteine + H2O (R00891, EC 4.2.1.22). Catalysed by cystathionine beta-synthase: K3U96_05805.
  Chitobiose <=> N-Acetyl-D-glucosamine. Chitobiose + H2O <=> 2 N-Acetyl-D-glucosamine (R00022, EC 3.2.1.52). Catalysed by beta-N-acetylhexosaminidase: K3U96_25330.
  Uroporphyrinogen I <=> Coproporphyrinogen I. Uroporphyrinogen I <=> Coproporphyrinogen I + 4 CO2 (R04972, EC 4.1.1.37). Catalysed by uroporphyrinogen decarboxylase: hemE.
  Protoporphyrin <=> Magnesium protoporphyrin. ATP + Protoporphyrin + Magnesium cation + H2O <=> ADP + Orthophosphate + Magnesium protoporphyrin + 2 H+ (R03877, EC 6.6.1.1). Catalysed by magnesium chelatase subunit I: K3U96_04965.
  Hydroxyproline <=> L-1-Pyrroline-3-hydroxy-5-carboxylate. Hydroxyproline + NAD+ <=> L-1-Pyrroline-3-hydroxy-5-carboxylate + NADH + H+ (R03291, EC 1.5.1.2). Catalysed by pyrroline-5-carboxylate reductase: proC.
  Hydroxyproline <=> L-1-Pyrroline-3-hydroxy-5-carboxylate. Hydroxyproline + NADP+ <=> L-1-Pyrroline-3-hydroxy-5-carboxylate + NADPH + H+ (R03293, EC 1.5.1.2). Catalysed by pyrroline-5-carboxylate reductase: proC.
  alpha-D-Ribose 1-phosphate <=> D-Ribose 5-phosphate (R01057, EC 5.4.2.2). Catalysed by phosphoglucomutase: pgm.
  UMP <=> Uridine. UMP + H2O <=> Uridine + Orthophosphate (R00963, EC 3.1.3.5). Catalysed by 5'-nucleotidase: K3U96_16775.
  UMP <=> Uracil. UMP + Diphosphate <=> Uracil + 5-Phospho-alpha-D-ribose 1-diphosphate (R00966, EC 2.4.2.9). Catalysed by uracil phosphoribosyltransferase: upp (K3U96_19920); pyrimidine operon attenuation protein / uracil phosphoribosyltransferase: pyrR (K3U96_14515).
  Thiamin diphosphate <=> Thiamin monophosphate. Thiamin diphosphate + H2O <=> Thiamin monophosphate + Orthophosphate (R00615, EC 3.6.1.-). Catalysed by ribosome biogenesis GTPase / thiamine phosphate phosphatase: rsgA.
  Thiamin diphosphate <=> Thiamin triphosphate. Thiamin diphosphate + ADP <=> Thiamin triphosphate + AMP (R11319, EC 2.7.4.3). Catalysed by adenylate kinase: K3U96_20940.
  Inositol 1-phosphate <=> myo-Inositol. Inositol 1-phosphate + H2O <=> myo-Inositol + Orthophosphate (R01185, EC 3.1.3.25). Catalysed by myo-inositol-1(or 4)-monophosphatase: K3U96_13780.
  Phosphatidyl-myo-inositol monomannoside <=> Triacylated phosphatidyl-myo-inositol monomannoside. Acyl-CoA + Phosphatidyl-myo-inositol monomannoside <=> CoA + Triacylated phosphatidyl-myo-inositol monomannoside (R12039, EC 2.3.1.265). Catalysed by phosphatidylinositol dimannoside acyltransferase: K3U96_15160.
  Phosphatidyl-myo-inositol dimannoside <=> Triacylated phosphatidyl-myo-inositol dimannoside. Acyl-CoA + Phosphatidyl-myo-inositol dimannoside <=> CoA + Triacylated phosphatidyl-myo-inositol dimannoside (R12042, EC 2.3.1.265). Catalysed by phosphatidylinositol dimannoside acyltransferase: K3U96_15160.
  Links Ubiquinol and Ubiquinone. 2 Ubiquinol + Oxygen + 4 H+ <=> 2 Ubiquinone + 2 H2O + 4 H+ (R11325, EC 7.1.1.7). Catalysed by cytochrome bd ubiquinol oxidase subunit II: cydB (K3U96_13675).
  meso-2,6-Diaminoheptanedioate <=> UDP-N-acetylmuramoyl-L-alanyl-gamma-D-glutamyl-meso-2,6-diaminopimelate. ATP + UDP-N-acetylmuramoyl-L-alanyl-D-glutamate + meso-2,6-Diaminoheptanedioate <=> ADP + Orthophosphate + UDP-N-acetylmuramoyl-L-alanyl-gamma-D-glutamyl-meso-2,6-diaminopimelate (R02788, EC 6.3.2.13). Catalysed by UDP-N-acetylmuramoyl-L-alanyl-D-glutamate--2,6-diaminopimelate ligase: K3U96_11215.
  UDP-N-acetylmuramoyl-L-alanyl-gamma-D-glutamyl-meso-2,6-diaminopimelate <=> UDP-N-acetylmuramoyl-L-alanyl-D-glutamyl-6-carboxy-L-lysyl-D-alanyl-D-alanine. ATP + UDP-N-acetylmuramoyl-L-alanyl-gamma-D-glutamyl-meso-2,6-diaminopimelate + D-Alanyl-D-alanine <=> ADP + Orthophosphate + UDP-N-acetylmuramoyl-L-alanyl-D-glutamyl-6-carboxy-L-lysyl-D-alanyl-D-alanine (R04617, EC 6.3.2.10). Catalysed by UDP-N-acetylmuramoyl-tripeptide--D-alanyl-D-alanine ligase: murF (K3U96_11220).
  UDP-N-acetylmuramoyl-L-alanyl-D-glutamyl-6-carboxy-L-lysyl-D-alanyl-D-alanine <=> Undecaprenyl-diphospho-N-acetylmuramoyl-L-alanyl-D-glutamyl-meso-2,6-diaminopimeloyl-D-alanyl-D-alanine. UDP-N-acetylmuramoyl-L-alanyl-D-glutamyl-6-carboxy-L-lysyl-D-alanyl-D-alanine + di-trans,poly-cis-Undecaprenyl phosphate <=> UMP + Undecaprenyl-diphospho-N-acetylmuramoyl-L-alanyl-D-glutamyl-meso-2,6-diaminopimeloyl-D-alanyl-D-alanine (R05630, EC 2.7.8.13). Catalysed by phospho-N-acetylmuramoyl-pentapeptide-transferase: mraY (K3U96_11225).
  Undecaprenyl-diphospho-N-acetylmuramoyl-L-alanyl-D-glutamyl-meso-2,6-diaminopimeloyl-D-alanyl-D-alanine <=> Undecaprenyl-diphospho-N-acetylmuramoyl-(N-acetylglucosamine)-L-alanyl-D-glutamyl-meso-2,6-diaminopimeloyl-D-alanyl-D-alanine. Undecaprenyl-diphospho-N-acetylmuramoyl-L-alanyl-D-glutamyl-meso-2,6-diaminopimeloyl-D-alanyl-D-alanine + UDP-N-acetyl-alpha-D-glucosamine <=> Undecaprenyl-diphospho-N-acetylmuramoyl-(N-acetylglucosamine)-L-alanyl-D-glutamyl-meso-2,6-diaminopimeloyl-D-alanyl-D-alanine + UDP (R05032, EC 2.4.1.227). Catalysed by UDP-N-acetylglucosamine--N-acetylmuramyl-(pentapeptide) pyrophosphoryl-undecaprenol N-acetylglucosamine transferase: murG (K3U96_11240).
  Sucrose <=> D-Glucose + D-Fructose. Sucrose + H2O <=> D-Fructose + D-Glucose (R00801, EC 3.2.1.20). Catalysed by alpha-glucosidase: K3U96_09205.
  alpha,alpha-Trehalose <=> D-Glucose. alpha,alpha-Trehalose + H2O <=> 2 D-Glucose (R00010, EC 3.2.1.28). Catalysed by alpha,alpha-trehalase: otsB (K3U96_14570); alpha,alpha-trehalase: K3U96_09795.
  alpha,alpha'-Trehalose 6-phosphate <=> alpha,alpha-Trehalose. alpha,alpha'-Trehalose 6-phosphate + H2O <=> alpha,alpha-Trehalose + Orthophosphate (R02778, EC 3.1.3.12). Catalysed by trehalose 6-phosphate phosphatase: otsB (K3U96_03045).
  D-Glucuronolactone <=> D-Glucarate. D-Glucuronolactone + NAD+ + 2 H2O <=> D-Glucarate + NADH + H+ (R02957, EC 1.2.1.3). Catalysed by aldehyde dehydrogenase (NAD+): K3U96_03750, K3U96_04635, K3U96_08130, K3U96_08185, K3U96_08690, K3U96_10285, K3U96_13005, K3U96_16570, K3U96_16820, K3U96_17815, K3U96_24795, K3U96_24940, K3U96_25205, K3U96_25380, K3U96_26020, K3U96_26455.
  Toluate <=> cis-1,2-Dihydroxy-4-methylcyclohexa-3,5-diene-1-carboxylate. Toluate + Oxygen + NADPH + H+ <=> cis-1,2-Dihydroxy-4-methylcyclohexa-3,5-diene-1-carboxylate + NADP+ (R05291, EC 1.14.12.-). Catalysed by benzoate/toluate 1,2-dioxygenase subunit beta: benB.
  Indole-3-acetaldehyde <=> Indole-3-acetate. Indole-3-acetaldehyde + NAD+ + H2O <=> Indole-3-acetate + NADH + H+ (R02678, EC 1.2.1.3). Catalysed by aldehyde dehydrogenase (NAD+): K3U96_03750, K3U96_04635, K3U96_08130, K3U96_08185, K3U96_08690, K3U96_10285, K3U96_13005, K3U96_16570, K3U96_16820, K3U96_17815, K3U96_24795, K3U96_24940, K3U96_25205, K3U96_25380, K3U96_26020, K3U96_26455.
  (Indol-3-yl)acetamide <=> Indole-3-acetate. (Indol-3-yl)acetamide + H2O <=> Indole-3-acetate + Ammonia (R03096, EC 3.5.1.4). Catalysed by amidase: K3U96_04250, K3U96_06835, K3U96_08660, K3U96_16665.
  (Indol-3-yl)acetamide <=> 3-Indoleacetonitrile. (Indol-3-yl)acetamide <=> 3-Indoleacetonitrile + H2O (R04020, EC 4.2.1.84). Catalysed by nitrile hydratase subunit alpha: nthA (K3U96_14780); nitrile hydratase subunit beta: nthB (K3U96_14775).
  3-Hydroxyanthranilate <=> Cinnavalininate. 2 3-Hydroxyanthranilate + 4 Oxygen <=> Cinnavalininate + 2 Superoxide + 2 Hydrogen peroxide + 2 H+ (R02670, EC 1.11.1.21, 1.11.1.6). Catalysed by catalase: K3U96_02195; catalase-peroxidase: katG.
  Nicotinate D-ribonucleotide <=> Deamino-NAD+. Deamino-NAD+ + H2O <=> AMP + Nicotinate D-ribonucleotide (R03004, EC 3.6.1.22). Catalysed by NAD+ diphosphatase: nudC (K3U96_18855).
  Nicotinate D-ribonucleotide <=> Nicotinate D-ribonucleoside. Nicotinate D-ribonucleotide + H2O <=> Nicotinate D-ribonucleoside + Orthophosphate (R03346, EC 3.1.3.5). Catalysed by 5'-nucleotidase: K3U96_16775.
  NAD+ <=> NADP+. NADPH + NAD+ <=> NADP+ + NADH (R00112, EC 1.6.1.1). Catalysed by NAD(P) transhydrogenase: sthA (K3U96_15610).
  NAD+ <=> NADP+. NADPH + NAD+ + H+ <=> NADP+ + NADH + H+ (R13176, EC 7.1.1.1). Catalysed by proton-translocating NAD(P)+ transhydrogenase subunit beta: pntB (K3U96_25945).
  dGDP <=> dGTP. dGTP + Pyruvate <=> dGDP + Phosphoenolpyruvate (R01858, EC 2.7.1.40). Catalysed by pyruvate kinase: pyk.
  dGDP <=> dGMP. ATP + dGMP <=> ADP + dGDP (R02090, EC 2.7.4.8). Catalysed by guanylate kinase: gmk.
  dCDP <=> dCMP. ATP + dCMP <=> ADP + dCDP (R01665, EC 2.7.4.25). Catalysed by CMP/dCMP kinase: cmk.
  Links Enzyme N6-(lipoyl)lysine + 4-Methyl-2-oxopentanoate and [Dihydrolipoyllysine-residue (2-methylpropanoyl)transferase] S-(3-methylbutanoyl)dihydrolipoyllysine. 4-Methyl-2-oxopentanoate + Enzyme N6-(lipoyl)lysine <=> [Dihydrolipoyllysine-residue (2-methylpropanoyl)transferase] S-(3-methylbutanoyl)dihydrolipoyllysine + CO2 (R01702, EC 1.2.4.4). Catalysed by 2-oxoisovalerate dehydrogenase E1 component subunit alpha: pdhA.
  L-Alanine <=> Pyruvate. L-Alanine + NAD+ + H2O <=> Pyruvate + Ammonia + NADH + H+ (R00396, EC 1.4.1.1). Catalysed by alanine dehydrogenase: ald (K3U96_15970).
  L-Alanine <=> D-Alanine (R00401, EC 5.1.1.1). Catalysed by alanine racemase: alr (K3U96_20440).
